A KEGG organism pathway
Organism: Neurospora tetrasperma (Eukaryotes > Fungi > Ascomycetes > Sordariomycetes) (part 11 of 11)
Projected from a reference pathway through KEGG orthologs, so not all of it need apply to this organism.

[Further reactions]
- Tryparedoxin <=> Tryparedoxin disulfide. 2'-Deoxyribonucleoside diphosphate + Tryparedoxin disulfide + H2O <=> Ribonucleoside diphosphate + Tryparedoxin (R08363, EC 1.17.4.1). Catalysed by ribonucleoside-diphosphate reductase subunit M1: NEUTE1DRAFT_123455; ribonucleoside-diphosphate reductase subunit M2: NEUTE1DRAFT_116815.
- Protein lysine <=> Protein N6-methyl-L-lysine. Protein lysine + S-Adenosyl-L-methionine <=> Protein N6-methyl-L-lysine + S-Adenosyl-L-homocysteine (R03875, EC 2.1.1.354, 2.1.1.355, 2.1.1.359, 2.1.1.360). Catalysed by [histone H3]-lysine4 N-trimethyltransferase ASH1L: NEUTE1DRAFT_125465 (NEUTE1DRAFT125465); [histone H3]-lysine9 N-trimethyltransferase SUV39H: NEUTE1DRAFT_121214 (NEUTE1DRAFT121214); [histone H3]-lysine4 N-trimethyltransferase SETD1: NEUTE1DRAFT_144212 (NEUTE1DRAFT144212); [histone H3]-lysine79 N-trimethyltransferase: NEUTE1DRAFT_146228 (NEUTE1DRAFT146228); [histone H3]-lysine36 N-trimethyltransferase: NEUTE1DRAFT_122301 (NEUTE1DRAFT122301).
- Protein N6-methyl-L-lysine <=> Protein N6,N6-dimethyl-L-lysine. S-Adenosyl-L-methionine + Protein N6-methyl-L-lysine <=> S-Adenosyl-L-homocysteine + Protein N6,N6-dimethyl-L-lysine (R04866, EC 2.1.1.354, 2.1.1.355, 2.1.1.359, 2.1.1.360, 2.1.1.362). Catalysed by [histone H3]-lysine4 N-trimethyltransferase ASH1L: NEUTE1DRAFT_125465; [histone H3]-lysine9 N-trimethyltransferase SUV39H: NEUTE1DRAFT_121214; [histone H3]-lysine4 N-trimethyltransferase SETD1: NEUTE1DRAFT_144212; [histone H3]-lysine79 N-trimethyltransferase: NEUTE1DRAFT_146228; [histone H4]-N-methyl-L-lysine20 N-methyltransferase: NEUTE1DRAFT_82859 (NEUTE1DRAFT82859); [histone H3]-lysine36 N-trimethyltransferase: NEUTE1DRAFT_122301.
- Protein N6,N6-dimethyl-L-lysine <=> Protein N6,N6,N6-trimethyl-L-lysine. S-Adenosyl-L-methionine + Protein N6,N6-dimethyl-L-lysine <=> S-Adenosyl-L-homocysteine + Protein N6,N6,N6-trimethyl-L-lysine (R04867, EC 2.1.1.354, 2.1.1.355, 2.1.1.359, 2.1.1.360). Catalysed by [histone H3]-lysine4 N-trimethyltransferase ASH1L: NEUTE1DRAFT_125465; [histone H3]-lysine9 N-trimethyltransferase SUV39H: NEUTE1DRAFT_121214; [histone H3]-lysine4 N-trimethyltransferase SETD1: NEUTE1DRAFT_144212; [histone H3]-lysine79 N-trimethyltransferase: NEUTE1DRAFT_146228; [histone H3]-lysine36 N-trimethyltransferase: NEUTE1DRAFT_122301.
- Glutaminyl-tRNA <=> L-Glutamyl-tRNA(Gln). Glutaminyl-tRNA + L-Glutamate + Orthophosphate + ADP <=> L-Glutamyl-tRNA(Gln) + L-Glutamine + ATP + H2O (R03905, EC 6.3.5.7). Catalysed by aspartyl-tRNA(Asn)/glutamyl-tRNA(Gln) amidotransferase subunit A: NEUTE1DRAFT_93126 (NEUTE1DRAFT93126); aspartyl-tRNA(Asn)/glutamyl-tRNA(Gln) amidotransferase subunit B: NEUTE1DRAFT_123580 (NEUTE1DRAFT123580).
- 3-Hydroxyisovaleryl-CoA <=> 3-Methylcrotonyl-CoA. 3-Hydroxyisovaleryl-CoA <=> 3-Methylcrotonyl-CoA + H2O (R04137, EC 4.2.1.17). Catalysed by enoyl-CoA hydratase: NEUTE1DRAFT_121907.
- Globoside <=> alpha-D-Galactosyl-(1->4)-beta-D-galactosyl-(1->4)-beta-D-glucosyl-(1<->1)-ceramide. alpha-D-Galactosyl-(1->4)-beta-D-galactosyl-(1->4)-beta-D-glucosyl-(1<->1)-ceramide + N-Acetyl-D-galactosamine <=> Globoside + H2O (R04184, EC 3.2.1.52). Catalysed by hexosaminidase: NEUTE1DRAFT_114431.
- (2S,3S)-3-Hydroxy-2-methylbutanoyl-CoA <=> 2-Methylbut-2-enoyl-CoA. (2S,3S)-3-Hydroxy-2-methylbutanoyl-CoA <=> 2-Methylbut-2-enoyl-CoA + H2O (R04204, EC 4.2.1.17). Catalysed by enoyl-CoA hydratase: NEUTE1DRAFT_121907.
- 2-Methylbut-2-enoyl-CoA <=> (S)-2-Methylbutanoyl-CoA. (S)-2-Methylbutanoyl-CoA + Acceptor <=> 2-Methylbut-2-enoyl-CoA + Reduced acceptor (R03172, EC 1.3.8.5, 1.3.8.7). Catalysed by acyl-CoA dehydrogenase: NEUTE1DRAFT_127677, NEUTE1DRAFT_90322; short-chain 2-methylacyl-CoA dehydrogenase: NEUTE1DRAFT_145014.
- 2-Aminoethylphosphonate <=> CMP-2-aminoethylphosphonate. CTP + 2-Aminoethylphosphonate <=> Diphosphate + CMP-2-aminoethylphosphonate (R04247, EC 2.7.7.14). Catalysed by ethanolamine-phosphate cytidylyltransferase: NEUTE1DRAFT_75162.
- CMP-2-aminoethylphosphonate <=> Diacylglyceryl-2-aminoethylphosphonate. CMP-2-aminoethylphosphonate + 1,2-Diacyl-sn-glycerol <=> CMP + Diacylglyceryl-2-aminoethylphosphonate (R04920, EC 2.7.8.1). Catalysed by ethanolaminephosphotransferase: NEUTE1DRAFT_149472, NEUTE1DRAFT_72366.
- O-1-Alk-1-enyl-2-acyl-sn-glycero-3-phosphoethanolamine <=> 1-Alkenyl-2-acylglycerol. O-1-Alk-1-enyl-2-acyl-sn-glycero-3-phosphoethanolamine + CMP <=> 1-Alkenyl-2-acylglycerol + CDP-ethanolamine (R07384, EC 2.7.8.1). Catalysed by ethanolaminephosphotransferase: NEUTE1DRAFT_149472, NEUTE1DRAFT_72366.
- O-1-Alk-1-enyl-2-acyl-sn-glycero-3-phosphoethanolamine <=> 2-Acyl-1-(1-alkenyl)-sn-glycero-3-phosphate. O-1-Alk-1-enyl-2-acyl-sn-glycero-3-phosphoethanolamine + H2O <=> 2-Acyl-1-(1-alkenyl)-sn-glycero-3-phosphate + Ethanolamine (R07385, EC 3.1.4.4). Catalysed by phospholipase D1/2: NEUTE1DRAFT_132041, NEUTE1DRAFT_145274, NEUTE1DRAFT_78227.
- N-Acetyl-D-galactosaminyl-(N-acetylneuraminyl)-D-galactosyl-D-glucosylceramide <=> GM3. N-Acetyl-D-galactosaminyl-(N-acetylneuraminyl)-D-galactosyl-D-glucosylceramide + H2O <=> GM3 + N-Acetyl-D-galactosamine (R04586, EC 3.2.1.52). Catalysed by hexosaminidase: NEUTE1DRAFT_114431.
- 5-Hydroxyindoleacetaldehyde <=> 5-Hydroxyindoleacetate. 5-Hydroxyindoleacetaldehyde + NAD+ + H2O <=> 5-Hydroxyindoleacetate + H+ + NADH (R04903, EC 1.2.1.3). Catalysed by aldehyde dehydrogenase (NAD+): NEUTE1DRAFT_124368, NEUTE1DRAFT_42209, NEUTE1DRAFT_65925.
- 5-Hydroxykynurenamine <=> 5-Hydroxykynurenine. 5-Hydroxykynurenamine + CO2 <=> 5-Hydroxykynurenine (R04909, EC 4.1.1.28). Catalysed by aromatic-L-amino-acid/L-tryptophan decarboxylase: NEUTE1DRAFT_128600.
- Se-Methyl-L-selenocysteine <=> Methaneselenol. Se-Methyl-L-selenocysteine + H2O <=> Pyruvate + Ammonia + Methaneselenol (R09366, EC 4.4.1.1). Catalysed by cystathionine gamma-lyase: NEUTE1DRAFT_126996.
- L-Selenocysteine <=> L-Selenocystathionine. O-Phosphorylhomoserine + L-Selenocysteine <=> L-Selenocystathionine + Orthophosphate (R04944, EC 2.5.1.48). Catalysed by cystathionine gamma-synthase: NEUTE1DRAFT_131251, NEUTE1DRAFT_70133, NEUTE1DRAFT_88452.
- L-Selenocystathionine <=> Selenohomocysteine. L-Selenocystathionine + H2O <=> Selenohomocysteine + Ammonia + Pyruvate (R04941, EC 4.4.1.13). Catalysed by cysteine-S-conjugate beta-lyase: NEUTE1DRAFT_60956.
- Selenohomocysteine <=> L-Selenomethionine. Selenohomocysteine + 5-Methyltetrahydropteroyltri-L-glutamate <=> L-Selenomethionine + Tetrahydropteroyltri-L-glutamate (R09365, EC 2.1.1.14). Catalysed by 5-methyltetrahydropteroyltriglutamate--homocysteine methyltransferase: NEUTE1DRAFT_121966.
- L-Selenomethionine <=> Methaneselenol. L-Selenomethionine + H2O <=> Methaneselenol + Ammonia + 2-Oxobutanoate (R04770, EC 4.4.1.1). Catalysed by cystathionine gamma-lyase: NEUTE1DRAFT_126996.
- L-Selenomethionine <=> Selenomethionyl-tRNA(Met). ATP + L-Selenomethionine + tRNA(Met) <=> AMP + Diphosphate + Selenomethionyl-tRNA(Met) (R04773, EC 6.1.1.10). Catalysed by methionyl-tRNA synthetase: NEUTE1DRAFT_120205 (NEUTE1DRAFT120205), NEUTE1DRAFT_132408 (NEUTE1DRAFT132408).
- L-Selenocysteine <=> L-Selenocystathionine. O-Succinyl-L-homoserine + L-Selenocysteine <=> L-Selenocystathionine + Succinate (R04946, EC 2.5.1.48). Catalysed by cystathionine gamma-synthase: NEUTE1DRAFT_131251, NEUTE1DRAFT_70133, NEUTE1DRAFT_88452.
- GA2 <=> Lactosylceramide. GA2 + H2O <=> Lactosylceramide + N-Acetyl-D-galactosamine (R03492, EC 3.2.1.52). Catalysed by hexosaminidase: NEUTE1DRAFT_114431.
- trans-3-Chloroacrylic acid <=> trans-3-Chloroallyl aldehyde. trans-3-Chloroallyl aldehyde + H2O <=> trans-3-Chloroacrylic acid + 2 H+ (R05237, EC 1.2.1.3). Catalysed by aldehyde dehydrogenase (NAD+): NEUTE1DRAFT_124368, NEUTE1DRAFT_42209, NEUTE1DRAFT_65925.
- trans-3-Chloroallyl aldehyde <=> trans-3-Chloro-2-propene-1-ol. trans-3-Chloro-2-propene-1-ol + NAD+ <=> trans-3-Chloroallyl aldehyde + NADH + H+ (R05233, EC 1.1.1.1). Catalysed by S-(hydroxymethyl)glutathione dehydrogenase / alcohol dehydrogenase: NEUTE1DRAFT_115811; alcohol dehydrogenase, propanol-preferring: NEUTE1DRAFT_52182, NEUTE1DRAFT_95282.
- cis-3-Chloroacrylic acid <=> cis-3-Chloroallyl aldehyde. cis-3-Chloroallyl aldehyde + H2O <=> cis-3-Chloroacrylic acid + 2 H+ (R05238, EC 1.2.1.3). Catalysed by aldehyde dehydrogenase (NAD+): NEUTE1DRAFT_124368, NEUTE1DRAFT_42209, NEUTE1DRAFT_65925.
- cis-3-Chloroallyl aldehyde <=> cis-3-Chloro-2-propene-1-ol. cis-3-Chloro-2-propene-1-ol + NAD+ <=> cis-3-Chloroallyl aldehyde + NADH + H+ (R05234, EC 1.1.1.1). Catalysed by S-(hydroxymethyl)glutathione dehydrogenase / alcohol dehydrogenase: NEUTE1DRAFT_115811; alcohol dehydrogenase, propanol-preferring: NEUTE1DRAFT_52182, NEUTE1DRAFT_95282.
- Chloroacetic acid <=> Chloroacetaldehyde. Chloroacetaldehyde + NAD+ + H2O <=> Chloroacetic acid + NADH + H+ (R05286, EC 1.2.1.3). Catalysed by aldehyde dehydrogenase (NAD+): NEUTE1DRAFT_124368, NEUTE1DRAFT_42209, NEUTE1DRAFT_65925.
- Chloroacetic acid <=> Glycolate. Chloroacetic acid + H2O <=> Glycolate + Hydrochloric acid (R05287, EC 3.8.1.2). Catalysed by 2-haloacid dehalogenase: NEUTE1DRAFT_58544 (NEUTE1DRAFT58544).
- cis-2-Chloro-4-carboxymethylenebut-2-en-1,4-olide <=> 2-Chloromaleylacetate. cis-2-Chloro-4-carboxymethylenebut-2-en-1,4-olide + H2O <=> 2-Chloromaleylacetate (R05511, EC 3.1.1.45). Catalysed by carboxymethylenebutenolidase: NEUTE1DRAFT_144816, NEUTE1DRAFT_44886.
- 1-Phosphatidyl-1D-myo-inositol 3,5-bisphosphate <=> 1-Phosphatidyl-1D-myo-inositol 3-phosphate. ATP + 1-Phosphatidyl-1D-myo-inositol 3-phosphate <=> ADP + 1-Phosphatidyl-1D-myo-inositol 3,5-bisphosphate (R05802, EC 2.7.1.150). Catalysed by 1-phosphatidylinositol-3-phosphate 5-kinase: NEUTE1DRAFT_89270 (NEUTE1DRAFT89270).
- L-Allothreonine <=> Glycine. L-Allothreonine <=> Glycine + Acetaldehyde (R06171, EC 4.1.2.48). Catalysed by threonine aldolase: NEUTE1DRAFT_142087.
- D-Sorbitol <=> L-Sorbose. D-Sorbitol + NADP+ <=> L-Sorbose + NADPH + H+ (R07346, EC 1.1.1.289). Catalysed by sorbose reductase: NEUTE1DRAFT_115988, NEUTE1DRAFT_117650.
- 1-(1-Alkenyl)-sn-glycero-3-phosphoethanolamine <=> O-1-Alk-1-enyl-2-acyl-sn-glycero-3-phosphoethanolamine. O-1-Alk-1-enyl-2-acyl-sn-glycero-3-phosphoethanolamine + H2O <=> 1-(1-Alkenyl)-sn-glycero-3-phosphoethanolamine + Carboxylate (R07379, EC 3.1.1.4). Catalysed by TAG lipase / steryl ester hydrolase / phospholipase A2 / LPA acyltransferase: NEUTE1DRAFT_131060; cytosolic phospholipase A2: NEUTE1DRAFT_60205.
- (R)-Lipoate <=> Lipoyl-AMP. ATP + (R)-Lipoate <=> Diphosphate + Lipoyl-AMP (R07770, EC 6.3.1.20). Catalysed by lipoate---protein ligase: NEUTE1DRAFT_65646.
- 4-Fluorocatechol <=> 3-Fluoro-cis,cis-muconate. 4-Fluorocatechol + Oxygen <=> 3-Fluoro-cis,cis-muconate (R08115, EC 1.13.11.1). Catalysed by catechol 1,2-dioxygenase: NEUTE1DRAFT_81593, NEUTE1DRAFT_87731.
- 4-Fluoromuconolactone <=> 2-Maleylacetate. 4-Fluoromuconolactone + H2O <=> 2-Maleylacetate + Hydrofluoric acid (R08121, EC 3.1.1.45). Catalysed by carboxymethylenebutenolidase: NEUTE1DRAFT_144816, NEUTE1DRAFT_44886.
- Phosphatidylinositol-3,4,5-trisphosphate <=> 1-Phosphatidyl-1D-myo-inositol 3,4-bisphosphate. Phosphatidylinositol-3,4,5-trisphosphate + H2O <=> 1-Phosphatidyl-1D-myo-inositol 3,4-bisphosphate + Orthophosphate (R09827, EC 3.1.3.36). Catalysed by inositol polyphosphate 5-phosphatase INPP5B/F: NEUTE1DRAFT_120100; synaptojanin: NEUTE1DRAFT_90897.
- Linamarin <=> Acetone cyanohydrin. Linamarin + H2O <=> Acetone cyanohydrin + beta-D-Glucose (R10040, EC 3.2.1.21). Catalysed by beta-glucosidase: NEUTE1DRAFT_146345; beta-glucosidase: NEUTE1DRAFT_119714, NEUTE1DRAFT_120700, NEUTE1DRAFT_149165, NEUTE1DRAFT_68797, NEUTE1DRAFT_82952, NEUTE1DRAFT_88865, NEUTE1DRAFT_98412.
- L-Rhamnose <=> L-Rhamnono-1,4-lactone. L-Rhamnose + NADP+ <=> L-Rhamnono-1,4-lactone + NADPH + H+ (R10788, EC 1.1.1.377, 1.1.1.378). Catalysed by L-rhamnose 1-dehydrogenase: NEUTE1DRAFT_102514.
- Very-long-chain (3R)-3-hydroxyacyl-CoA <=> Very-long-chain 3-oxoacyl-CoA. Very-long-chain (3R)-3-hydroxyacyl-CoA + NADP+ <=> Very-long-chain 3-oxoacyl-CoA + NADPH + H+ (R10826, EC 1.1.1.330). Catalysed by 17beta-estradiol 17-dehydrogenase / very-long-chain 3-oxoacyl-CoA reductase: NEUTE1DRAFT_79325.
- Very-long-chain (3R)-3-hydroxyacyl-CoA <=> Very-long-chain trans-2,3-dehydroacyl-CoA. Very-long-chain (3R)-3-hydroxyacyl-CoA <=> Very-long-chain trans-2,3-dehydroacyl-CoA + H2O (R10827, EC 4.2.1.134). Catalysed by very-long-chain (3R)-3-hydroxyacyl-CoA dehydratase: NEUTE1DRAFT_82561 (NEUTE1DRAFT82561).
- L-Allothreonine <=> L-2-Amino-3-oxobutanoic acid. L-Allothreonine + NADP+ <=> L-2-Amino-3-oxobutanoic acid + NADPH + H+ (R10851, EC 1.1.1.381). Catalysed by 3-hydroxy acid dehydrogenase / malonic semialdehyde reductase: NEUTE1DRAFT_61082.
- 1-Phosphatidyl-1D-myo-inositol 3,5-bisphosphate <=> 1-Phosphatidyl-1D-myo-inositol 5-phosphate. 1-Phosphatidyl-1D-myo-inositol 3,5-bisphosphate + H2O <=> 1-Phosphatidyl-1D-myo-inositol 5-phosphate + Orthophosphate (R10928, EC 3.1.3.95). Catalysed by myotubularin-related protein 6/7/8: NEUTE1DRAFT_82509 (NEUTE1DRAFT82509).
- (S)-2-Aminobutanoate <=> 2-Oxobutanoate. (S)-2-Aminobutanoate + 2-Oxoglutarate <=> 2-Oxobutanoate + L-Glutamate (R10991, EC 2.6.1.42). Catalysed by branched-chain amino acid aminotransferase: NEUTE1DRAFT_118046, NEUTE1DRAFT_56468, NEUTE1DRAFT_71201.
- (S)-2-Aminobutanoate <=> gamma-L-Glutamyl-L-2-aminobutyrate. ATP + L-Glutamate + (S)-2-Aminobutanoate <=> ADP + Orthophosphate + gamma-L-Glutamyl-L-2-aminobutyrate (R10993, EC 6.3.2.2). Catalysed by glutamate---cysteine ligase catalytic subunit: NEUTE1DRAFT_120034; glutamate---cysteine ligase regulatory subunit: NEUTE1DRAFT_77349.
- gamma-L-Glutamyl-L-2-aminobutyrate <=> Ophthalmate. ATP + gamma-L-Glutamyl-L-2-aminobutyrate + Glycine <=> ADP + Orthophosphate + Ophthalmate (R10994, EC 6.3.2.3). Catalysed by glutathione synthase: NEUTE1DRAFT_81283.
- L-Rhamnose <=> L-Rhamnono-1,4-lactone. L-Rhamnose + NAD+ <=> L-Rhamnono-1,4-lactone + NADH + H+ (R10995, EC 1.1.1.378). Catalysed by L-rhamnose 1-dehydrogenase: NEUTE1DRAFT_102514.
- (R)-Lipoate <=> Enzyme N6-(lipoyl)lysine. ATP + (R)-Lipoate + [Lipoyl-carrier protein]-L-lysine <=> Protein N6-(lipoyl)lysine + AMP + Diphosphate (R11143, EC 6.3.1.20). Catalysed by lipoate---protein ligase: NEUTE1DRAFT_65646.
- Isomaltose <=> D-Glucose. Isomaltose + H2O <=> alpha-D-Glucose + D-Glucose (R01718, EC 3.2.1.10). Catalysed by oligo-1,6-glucosidase: NEUTE1DRAFT_38613.
- 1-Phosphatidyl-1D-myo-inositol 3,5-bisphosphate <=> 1-Phosphatidyl-1D-myo-inositol 3-phosphate. 1-Phosphatidyl-1D-myo-inositol 3,5-bisphosphate + H2O <=> 1-Phosphatidyl-1D-myo-inositol 3-phosphate + Orthophosphate (R12124, EC 3.1.3.-). Catalysed by phosphatidylinositol 3,5-bisphosphate 5-phosphatase: NEUTE1DRAFT_145545 (NEUTE1DRAFT145545).
- Polyprenol <=> Dolichol. Dolichol + NADP+ <=> Polyprenol + NADPH + H+ (R12299, EC 1.3.1.94). Catalysed by 3-oxo-5-alpha-steroid 4-dehydrogenase 3 / polyprenol reductase: NEUTE1DRAFT_82283.
- Dolichal <=> ditrans,polycis-Polyprenal. Dolichal + NADP+ <=> ditrans,polycis-Polyprenal + NADPH + H+ (R13444, EC 1.3.1.94). Catalysed by 3-oxo-5-alpha-steroid 4-dehydrogenase 3 / polyprenol reductase: NEUTE1DRAFT_82283.
- (R)-Lipoate <=> Lipoylprotein. ATP + (R)-Lipoate + Glycine cleavage system H <=> Lipoylprotein + AMP + Diphosphate (R12433, EC 6.3.1.20). Catalysed by lipoate---protein ligase: NEUTE1DRAFT_65646.
- Dihydrolipoate <=> Dihydrolipoyl-AMP. ATP + Dihydrolipoate <=> Dihydrolipoyl-AMP + Diphosphate (R12434). Catalysed by lipoate---protein ligase: NEUTE1DRAFT_65646.
- C22972 <=> C22966 + Hexadecanoic acid. C22972 + H2O <=> C22966 + Hexadecanoic acid (R12687, EC 3.-.-.-). Catalysed by GPI inositol-deacylase: NEUTE1DRAFT_121313.
- C22966 <=> C22967. C22966 + H2O <=> C22967 + Unsaturated fatty acid (R13395, EC 3.1.1.-). Catalysed by post-GPI attachment to proteins factor 3: NEUTE1DRAFT_106664.
- Daidzin <=> Daidzein. Daidzin + H2O <=> Daidzein + beta-D-Glucose (R13051, EC 3.2.1.21). Catalysed by beta-glucosidase: NEUTE1DRAFT_119714, NEUTE1DRAFT_120700, NEUTE1DRAFT_149165, NEUTE1DRAFT_68797, NEUTE1DRAFT_82952, NEUTE1DRAFT_88865, NEUTE1DRAFT_98412.
- beta-D-Fructose 2,6-bisphosphate <=> D-Fructose 6-phosphate. ATP + D-Fructose 6-phosphate <=> ADP + beta-D-Fructose 2,6-bisphosphate (R13202, EC 2.7.1.105). Catalysed by 6-phosphofructo-2-kinase: NEUTE1DRAFT_101799 (NEUTE1DRAFT101799).
- (GlcN)1 (Man)4 (EtN)1 (P)1 (protein)1 (Cer)1 (Ino-P)1 <=> (GlcN)1 (Man)5 (EtN)1 (P)1 (protein)1 (Cer)1 (Ino-P)1. GDP-D-mannose + G13356 <=> GDP + G13357 (R13393, EC 2.4.1.-). Catalysed by alpha1,3-mannosyltransferase: NEUTE1DRAFT_79301 (NEUTE1DRAFT79301).
- Acyl-[acyl-carrier protein] + Malonyl-[acyl-carrier protein] <=> 3-Oxoacyl-[acyl-carrier protein] + CO2 + Acyl-carrier protein (R02768, EC 2.3.1.179). Catalysed by 3-oxoacyl-[acyl-carrier-protein] synthase II: NEUTE1DRAFT_81600.

[Other genes on the map]
- NEUTE1DRAFT_78519 (NEUTE1DRAFT78519): cytochrome b-c1 complex subunit Rieske, mitochondrial [K00411; EC 7.1.1.8]
- NEUTE1DRAFT_72823 (NEUTE1DRAFT72823): cytochrome c1, mitochondrial precursor [K00413]
- NEUTE1DRAFT_123473 (NEUTE1DRAFT123473): hypothetical protein [K00415]
- NEUTE1DRAFT_96196 (NEUTE1DRAFT96196): hypothetical protein [K00416]
- NEUTE1DRAFT_115642 (NEUTE1DRAFT115642): hypothetical protein [K00417]
- NEUTE1DRAFT_115636 (NEUTE1DRAFT115636): ubiquinol--cytochrome-c reductase chain [K00418]
- NEUTE1DRAFT_96764 (NEUTE1DRAFT96764): hypothetical protein [K00419]
- NEUTE1DRAFT_80447 (NEUTE1DRAFT80447): acyl-CoA desaturase 1 [K00507; EC 1.14.19.1]
- NEUTE1DRAFT_138623 (NEUTE1DRAFT138623): H+-transporting ATPase [K01535; EC 7.1.2.1]
- NEUTE1DRAFT_105435 (NEUTE1DRAFT105435): hypothetical protein [K01549]
- NEUTE1DRAFT_119204 (NEUTE1DRAFT119204): ATP synthase subunit 4, mitochondrial [K02127]
- NEUTE1DRAFT_47046 (NEUTE1DRAFT47046): H+-transporting two-sector ATPase lipid-binding protein precursor [K02128]
- NEUTE1DRAFT_126540 (NEUTE1DRAFT126540): mitochondrial ATPase alpha-subunit [K02132]
- NEUTE1DRAFT_65628 (NEUTE1DRAFT65628): H+-transporting ATP synthase beta chain [K02133; EC 7.1.2.2]
- NEUTE1DRAFT_117051 (NEUTE1DRAFT117051): ATP synthase subunit delta, mitochondrial [K02134]
- NEUTE1DRAFT_95501 (NEUTE1DRAFT95501): hypothetical protein [K02135]
- NEUTE1DRAFT_118790 (NEUTE1DRAFT118790): ATP synthase gamma chain mitochondrial precursor [K02136]
- NEUTE1DRAFT_117317 (NEUTE1DRAFT117317): hypothetical protein [K02137]
- NEUTE1DRAFT_116720 (NEUTE1DRAFT116720): hypothetical protein [K02139]
- NEUTE1DRAFT_119251 (NEUTE1DRAFT119251): hypothetical protein [K02140]
- NEUTE1DRAFT_96785 (NEUTE1DRAFT96785): hypothetical protein [K02141]
- NEUTE1DRAFT_96308 (NEUTE1DRAFT96308): hypothetical protein [K02142]
- NEUTE1DRAFT_91704 (NEUTE1DRAFT91704): hypothetical protein [K02144]
- NEUTE1DRAFT_115912 (NEUTE1DRAFT115912): H+-transporting ATPase, vacuolar, 67K chain [K02145; EC 7.1.2.2]
- NEUTE1DRAFT_117541 (NEUTE1DRAFT117541): vacuolar ATP synthase subunit [K02146]
- NEUTE1DRAFT_117258 (NEUTE1DRAFT117258): H+-exporting ATPase 57K chain, vacuolar [K02147]
- NEUTE1DRAFT_54812 (NEUTE1DRAFT54812): hypothetical protein [K02148]
- NEUTE1DRAFT_145529 (NEUTE1DRAFT145529): vacuolar ATP synthase subunit [K02149]
- NEUTE1DRAFT_149253 (NEUTE1DRAFT149253): vacuolar ATP synthase subunit E [K02150]
- NEUTE1DRAFT_118325 (NEUTE1DRAFT118325): vacuolar ATP synthase subunit G [K02152]
- NEUTE1DRAFT_65999 (NEUTE1DRAFT65999): vacuolar ATP synthase subunit [K02154]
- NEUTE1DRAFT_115855 (NEUTE1DRAFT115855): H+-transporting ATPase lipid-binding protein [K02155]
- NEUTE1DRAFT_93137 (NEUTE1DRAFT93137): vacuolar ATPase proteolipid subunit [K02155]
- NEUTE1DRAFT_130413 (NEUTE1DRAFT130413): hypothetical protein [K02258]
- NEUTE1DRAFT_126526 (NEUTE1DRAFT126526): hypothetical protein [K02260]
- NEUTE1DRAFT_117482 (NEUTE1DRAFT117482): cytochrome-c oxidase chain V precursor [K02263]
- NEUTE1DRAFT_115792 (NEUTE1DRAFT115792): hypothetical protein [K02264]
- NEUTE1DRAFT_116769 (NEUTE1DRAFT116769): cytochrome c oxidase polypeptide 4, mitochondrial [K02265]
- NEUTE1DRAFT_118541 (NEUTE1DRAFT118541): hypothetical protein [K02266]
- NEUTE1DRAFT_45658 (NEUTE1DRAFT45658): hypothetical protein [K02267]
- NEUTE1DRAFT_95878 (NEUTE1DRAFT95878): hypothetical protein [K02269]
- NEUTE1DRAFT_95427 (NEUTE1DRAFT95427): hypothetical protein [K02272]
- NEUTE1DRAFT_124385 (NEUTE1DRAFT124385): hypothetical protein [K02564; EC 3.5.99.6]
- NEUTE1DRAFT_132453 (NEUTE1DRAFT132453): hypothetical protein [K03372; EC 2.3.1.-]
- NEUTE1DRAFT_121654 (NEUTE1DRAFT121654): hypothetical protein [K03885; EC 1.6.5.9]
- NEUTE1DRAFT_122492 (NEUTE1DRAFT122492): hypothetical protein [K03885; EC 1.6.5.9]
- NEUTE1DRAFT_80538 (NEUTE1DRAFT80538): NADH-ubiquinone oxidoreductase 21 kDa subunit, mitochondrial [K03937]
- NEUTE1DRAFT_93733 (NEUTE1DRAFT93733): hypothetical protein [K03938]
- NEUTE1DRAFT_63814 (NEUTE1DRAFT63814): NADH:ubiquinone oxidoreductase 18.4kD subunit [K03939]
- NEUTE1DRAFT_118876 (NEUTE1DRAFT118876): NADH/ubiquinone oxidoreductase [K03946]
- NEUTE1DRAFT_61668 (NEUTE1DRAFT61668): NADH dehydrogenase subunit [K03949]
- NEUTE1DRAFT_122420 (NEUTE1DRAFT122420): NADH/ubiquinone oxidoreductase [K03950]
- NEUTE1DRAFT_119113 (NEUTE1DRAFT119113): NADH/ubiquinone oxidoreductase [K03952]
- NEUTE1DRAFT_95746 (NEUTE1DRAFT95746): NADH/ubiquinone oxidoreductase [K03953]
- NEUTE1DRAFT_118347 (NEUTE1DRAFT118347): hypothetical protein [K03955]
- NEUTE1DRAFT_117116 (NEUTE1DRAFT117116): NADH:ubiquinone oxidoreductase 10.6kD subunit [K03959]
- NEUTE1DRAFT_115615 (NEUTE1DRAFT115615): hypothetical protein [K03963]
- NEUTE1DRAFT_147667 (NEUTE1DRAFT147667): NADH:ubiquinone oxidoreductase 20.1kD subunit [K03964]
- NEUTE1DRAFT_148074 (NEUTE1DRAFT148074): hypothetical protein [K05289]
- NEUTE1DRAFT_129007 (NEUTE1DRAFT129007): GPI-anchor transamidase precursor [K05290]
- NEUTE1DRAFT_147983 (NEUTE1DRAFT147983): hypothetical protein [K05291]
- NEUTE1DRAFT_68676 (NEUTE1DRAFT68676): hypothetical protein [K05292]
- NEUTE1DRAFT_90147 (NEUTE1DRAFT90147): hypothetical protein [K05293]
- NEUTE1DRAFT_91925 (NEUTE1DRAFT91925): mannan polymerase complexes MNN9 subunit [K05529; EC 2.4.1.232]
- NEUTE1DRAFT_72749 (NEUTE1DRAFT72749): hypothetical protein [K05531; EC 2.4.1.-]
- NEUTE1DRAFT_130561 (NEUTE1DRAFT130561): hypothetical protein [K05532; EC 2.4.1.-]
- NEUTE1DRAFT_79725 (NEUTE1DRAFT79725): hypothetical protein [K05533; EC 2.4.1.-]
- NEUTE1DRAFT_144873 (NEUTE1DRAFT144873): hypothetical protein [K05535; EC 2.4.1.-]
- NEUTE1DRAFT_117400 (NEUTE1DRAFT117400): cytochrome c [K08738]
- NEUTE1DRAFT_86398 (NEUTE1DRAFT86398): hypothetical protein [K10256; EC 1.14.19.6, 1.14.19.22]
- NEUTE1DRAFT_66294 (NEUTE1DRAFT66294): NADH:ubiquinone oxidoreductase 14kD subunit [K11353]
- NEUTE1DRAFT_83096 (NEUTE1DRAFT83096): fructose-2,6-bisphosphatase [K19029; EC 2.7.1.105, 3.1.3.46]
- NEUTE1DRAFT_57811 (NEUTE1DRAFT57811): hypothetical protein [K19030; EC 2.7.1.105, 3.1.3.46]
- NEUTE1DRAFT_149644 (NEUTE1DRAFT149644): hypothetical protein [K22337]
- NEUTE1DRAFT_116751 (NEUTE1DRAFT116751): hypothetical protein [K22993; EC 1.14.19.6, 1.14.19.-]
- NEUTE1DRAFT_92017 (NEUTE1DRAFT92017): hypothetical protein [K25162]
- NEUTE1DRAFT_86810 (NEUTE1DRAFT86810): hypothetical protein [K27881]

Name of this pathway: Metabolic pathways - Neurospora tetrasperma
KEGG pathway nte01100

[Modules complete in this genome]
- Valine/isoleucine biosynthesis, pyruvate => valine / 2-oxobutanoate => isoleucine (M00019)
- Serine biosynthesis, glycerate-3P => serine (M00020)
- Shikimate pathway, phosphoenolpyruvate + erythrose-4P => chorismate (M00022)
- C10-C20 isoprenoid biosynthesis, non-plant eukaryotes (M00367)
- Histidine biosynthesis, PRPP => histidine (M00026)
- Ornithine biosynthesis, glutamate => ornithine (M00028)
- Methionine degradation (M00035)
- Ubiquinone biosynthesis, eukaryotes, 4-hydroxybenzoate + polyprenyl-PP => ubiquinone (M00128)
- Adenine ribonucleotide biosynthesis, IMP => ADP,ATP (M00049)
- Guanine ribonucleotide biosynthesis, IMP => GDP,GTP (M00050)
- Pyrimidine ribonucleotide biosynthesis, UMP => UDP/UTP,CDP/CTP (M00052)
- Polyamine biosynthesis, arginine => ornithine => putrescine (M00134)
- Deoxyribonucleotide biosynthesis, ADP/GDP/CDP/UDP => dATP/dGTP/dCTP/dUTP (M00053)
- Leucine degradation, leucine => acetoacetate + acetyl-CoA (M00036)
- beta-Oxidation, acyl-CoA synthesis (M00086)
- C1-unit interconversion, eukaryotes (M00141)
- Cysteine biosynthesis, homocysteine + serine => cysteine (M00338)
- NADH dehydrogenase (ubiquinone) Fe-S protein/flavoprotein complex, mitochondria (M00143)
- Succinate dehydrogenase (ubiquinone) (M00148)
- Citrate cycle, first carbon oxidation, oxaloacetate => 2-oxoglutarate (M00010)
- Citrate cycle, second carbon oxidation, 2-oxoglutarate => oxaloacetate (M00011)
- Glyoxylate cycle (M00012)
- Glycolysis, core module involving three-carbon compounds (M00002)
- Gluconeogenesis, oxaloacetate => fructose-6P (M00003)
- Pentose phosphate pathway (Pentose phosphate cycle) (M00004)
- PRPP biosynthesis, ribose-5P => PRPP (M00005)
- Lysine biosynthesis, 2-oxoglutarate => 2-oxoadipate (M00433)
- Pentose phosphate pathway, oxidative phase, glucose-6P => ribulose-5P (M00006)
- Glycolysis (Embden-Meyerhof pathway), glucose => pyruvate (M00001)
- Glutathione biosynthesis, glutamate => glutathione (M00118)
- Fatty acid elongation in endoplasmic reticulum (M00415)
- Pentose phosphate pathway, non-oxidative phase, fructose-6P => ribose-5P (M00007)
- Citrate cycle (TCA cycle, Krebs cycle) (M00009)
- Ergocalciferol biosynthesis, FPP => ergosterol/ergocalciferol (M00102)
- Proline biosynthesis, glutamate => proline (M00015)
- Methionine biosynthesis, aspartate => homoserine => methionine (M00017)
- Threonine biosynthesis, aspartate => homoserine => threonine (M00018)
- C5 isoprenoid biosynthesis, mevalonate pathway (M00095)
- Lycopene biosynthesis, geranylgeranyl-PP => lycopene (M00097)
- Acylglycerol degradation (M00098)
- Sphingosine biosynthesis (M00099)
- Sphingosine degradation (M00100)
- Assimilatory sulfate reduction, sulfate => H2S (M00176)
- UDP-Glc biosynthesis, Glc => UDP-Glc (M00549)
- Glycine cleavage system (M00621)
- Galactose degradation, Leloir pathway, galactose => alpha-D-glucose-1P (M00632)
- Assimilatory nitrate reduction, nitrate => ammonia (M00531)
- UDP-Gal biosynthesis, Gal => UDP-Gal (M00554)
- N-glycosylation by oligosaccharyltransferase (M00072)
- N-glycan precursor trimming (M00073)
- Isoleucine biosynthesis, threonine => 2-oxobutanoate => isoleucine (M00570)
- Leucine biosynthesis, 2-oxoisovalerate => 2-oxoisocaproate (M00432)
- Pectin degradation (M00081)
- Fatty acid biosynthesis, initiation (M00082)
- Fatty acid biosynthesis, elongation (M00083)
- Pyruvate oxidation, pyruvate => acetyl-CoA (M00307)
- Triacylglycerol biosynthesis (M00089)
- Phosphatidylcholine (PC) biosynthesis, PE => PC (M00091)
- Phosphatidylethanolamine (PE) biosynthesis, ethanolamine => PE (M00092)
- Ceramide biosynthesis (M00094)
- Arginine biosynthesis, ornithine => arginine (M00844)
- Glycogen degradation, glycogen => glucose-6P (M00855)
- Glycogen biosynthesis, glucose-1P => glycogen/starch (M00854)
- Lipoic acid biosynthesis, eukaryotes, octanoyl-ACP => dihydrolipoyl-H (M00882)
- UDP-GlcNAc biosynthesis, eukaryotes, Fru-6P => UDP-GlcNAc (M00892)
- Pyrimidine deoxyribonucleotide biosynthesis, UDP => dTTP (M00938)
- Pyridoxal phosphate biosynthesis, R5P + glyceraldehyde-3P + glutamine => pyridoxal-P (M00916)
- Ergothioneine biosynthesis, fungi, histidine => ergothioneine (M01061)
- Ferricrocin biosynthesis, ornithine => ferricrocin (M01070)
- UDP-Galf biosynthesis, UDP-Glc => UDP-Galf (M01004)
- GDP-Man biosynthesis, Man => GDP-Man (M01015)
- GDP-Man biosynthesis, Fru-6P => GDP-Man (M01000)
- Neurosporaxanthin biosynthesis, fungi, lycopene => neurosporaxanthin (M01042)

[Related pathways]
- Glycolysis / Gluconeogenesis; Citrate cycle (TCA cycle); Pentose phosphate pathway; Pentose and glucuronate interconversions; Fructose and mannose metabolism; Galactose metabolism; Ascorbate and aldarate metabolism; Fatty acid biosynthesis; Fatty acid elongation; Fatty acid degradation; Cutin, suberine and wax biosynthesis; Steroid biosynthesis; Ubiquinone and other terpenoid-quinone biosynthesis; Oxidative phosphorylation; Arginine biosynthesis; Purine metabolism; Caffeine metabolism; Pyrimidine metabolism; Alanine, aspartate and glutamate metabolism; Glycine, serine and threonine metabolism; Monobactam biosynthesis; Cysteine and methionine metabolism; Valine, leucine and isoleucine degradation; Valine, leucine and isoleucine biosynthesis; Lysine biosynthesis; Lysine degradation; Arginine and proline metabolism; Carbapenem biosynthesis; Histidine metabolism; Tyrosine metabolism; Phenylalanine metabolism; Tryptophan metabolism; Phenylalanine, tyrosine and tryptophan biosynthesis; beta-Alanine metabolism; Taurine and hypotaurine metabolism; Phosphonate and phosphinate metabolism; Selenocompound metabolism; Cyanoamino acid metabolism; D-Amino acid metabolism; Glutathione metabolism; Starch and sucrose metabolism; N-Glycan biosynthesis; Other glycan degradation; Various types of N-glycan biosynthesis; Other types of O-glycan biosynthesis; Mannose type O-glycan biosynthesis; Amino sugar and nucleotide sugar metabolism; Glycosaminoglycan degradation; Glycerolipid metabolism; Inositol phosphate metabolism; Glycosylphosphatidylinositol (GPI)-anchor biosynthesis; Glycerophospholipid metabolism; Ether lipid metabolism; Arachidonic acid metabolism; Linoleic acid metabolism; alpha-Linolenic acid metabolism; Sphingolipid metabolism; Glycosphingolipid biosynthesis - ganglio series; Pyruvate metabolism; Glyoxylate and dicarboxylate metabolism; Propanoate metabolism; Butanoate metabolism; C5-Branched dibasic acid metabolism; One carbon pool by folate; Methane metabolism; Thiamine metabolism; Riboflavin metabolism; Vitamin B6 metabolism; Nicotinate and nicotinamide metabolism; Pantothenate and CoA biosynthesis; Biotin metabolism; Lipoic acid metabolism; Folate biosynthesis; Atrazine degradation; Porphyrin metabolism; Terpenoid backbone biosynthesis; Carotenoid biosynthesis; Sesquiterpenoid and triterpenoid biosynthesis; Nitrogen metabolism; Sulfur metabolism; Biosynthesis of various plant secondary metabolites; Biosynthesis of unsaturated fatty acids
